Cardiolipin Biosynthesis CL(16:0/18:1(9Z)/20:4(5Z,8Z,11Z,14Z)/18:1(9Z)) (SMP0077442, PW078458)

Organism: Bos taurus
Category: Metabolic

Steps:
1. NADH + Dihydroxyacetone phosphate + Hydrogen Ion => NAD + Glycerol 3-phosphate; catalyst: Glycerol-3-phosphate dehydrogenase [NAD(+)], cytoplasmic (GPD1)
2. Palmityl-CoA + Glycerol 3-phosphate => Coenzyme A + LPA(16:0/0:0); catalyst: Dihydroxyacetone phosphate acyltransferase (GNPAT)
3. Oleoyl-CoA + LPA(16:0/0:0) => Coenzyme A + PA(16:0/18:1(9Z)); catalyst: 1-acyl-sn-glycerol-3-phosphate acyltransferase delta (AGPAT4)
4. Transport: PA(16:0/18:1(9Z)) [Mitochondrial Outer Membrane] => PA(16:0/18:1(9Z)) [Mitochondrial Inner Membrane]
5. PA(16:0/18:1(9Z)) + Cytidine triphosphate => CDP-DG(16:0/18:1(9Z)) + Pyrophosphate; catalyst: Phosphatidate cytidylyltransferase 2 (CDS2); EC 2.7.7.41
6. CDP-DG(16:0/18:1(9Z)) + Glycerol 3-phosphate => Cytidine monophosphate + PGP(16:0/18:1(9Z)); catalyst: CDP-diacylglycerol--glycerol-3-phosphate 3-phosphatidyltransferase, mitochondrial (PGS1); EC 2.7.8.5
7. Water + PGP(16:0/18:1(9Z)) => PG(16:0/18:1(9Z)) + Phosphate; catalyst: Protein tyrosine phosphatase, mitochondrial 1 (PTPMT1)
8. CDP-DG(20:4(5Z,8Z,11Z,14Z)/18:1(9Z)) + PG(16:0/18:1(9Z)) => Cytidine monophosphate + CL(16:0/18:1(9Z)/20:4(5Z,8Z,11Z,14Z)/18:1(9Z)); catalyst: CRLS1 protein (CRLS1)

Linked pathways:
Glycolysis via Dihydroxyacetone phosphate

Proteins:
Glycerol-3-phosphate dehydrogenase [NAD(+)], cytoplasmic (GPD1, Q5EA88); Phosphatidate cytidylyltransferase 2 (CDS2, A0JNC1); Dihydroxyacetone phosphate acyltransferase (GNPAT, A4IF87); CDP-diacylglycerol--glycerol-3-phosphate 3-phosphatidyltransferase, mitochondrial (PGS1, Q2KJ28); CRLS1 protein (CRLS1, A5PJS7); Protein tyrosine phosphatase, mitochondrial 1 (PTPMT1, Q2NKZ7); 1-acyl-sn-glycerol-3-phosphate acyltransferase delta (AGPAT4, Q5E9R2)

Metabolites:
CDP-DG(16:0/18:1(9Z)); CDP-DG(20:4(5Z,8Z,11Z,14Z)/18:1(9Z)); CL(16:0/18:1(9Z)/20:4(5Z,8Z,11Z,14Z)/18:1(9Z)); Coenzyme A; Cytidine monophosphate; Cytidine triphosphate; Dihydroxyacetone phosphate; Glycerol 3-phosphate; Hydrogen Ion; LPA(16:0/0:0); NAD; NADH; Oleoyl-CoA; PA(16:0/18:1(9Z)); PG(16:0/18:1(9Z)); PGP(16:0/18:1(9Z)); Palmityl-CoA; Phosphate; Pyrophosphate; Water

Description:
Cardiolipin (CL) is an important component of the inner mitochondrial membrane where it constitutes about 20% of the total lipid composition. It is essential for the optimal function of numerous enzymes that are involved in mitochondrial energy metabolism. (Wikipedia) Cardiolipin biosynthesis occurs mainly in the mitochondria, but there also exists an alternative synthesis route for CDP-diacylglycerol that takes place in the endoplasmic reticulum. This second route may supplement this pathway. All membrane-localized enzymes are coloured dark green in the image. First, dihydroxyacetone phosphate (or glycerone phosphate) from glycolysis is used by the cytosolic enzyme glycerol-3-phosphate dehydrogenase [NAD(+)] to synthesize sn-glycerol 3-phosphate. Second, the mitochondrial outer membrane enzyme glycerol-3-phosphate acyltransferase esterifies an acyl-group to the sn-1 position of sn-glycerol 3-phosphate to form 1-acyl-sn-glycerol 3-phosphate (lysophosphatidic acid or LPA). Third, the enzyme 1-acyl-sn-glycerol-3-phosphate acyltransferase converts LPA into phosphatidic acid (PA or 1,2-diacyl-sn-glycerol 3-phosphate) by esterifying an acyl-group to the sn-2 position of the glycerol backbone. PA is then transferred to the inner mitochondrial membrane to continue cardiolipin synthesis. Fourth, magnesium-dependent phosphatidate cytidylyltransferase catalyzes the conversion of PA into CDP-diacylglycerol. Fifth, CDP-diacylglycerol--glycerol-3-phosphate 3-phosphatidyltransferase synthesizes phosphatidylglycerophosphate (PGP). Sixth, phosphatidylglycerophosphatase and protein-tyrosine phosphatase dephosphorylates PGP to form phosphatidylglycerol (PG). Last, cardiolipin synthase catalyzes the synthesis of cardiolipin by transferring a phosphatidyl group from a second CDP-diacylglycerol to PG. It requires a divalent metal cation cofactor.